Methionine and cysteine metabolism in Fusobacterium gonidiaformans 3-1-5R
Subsystem of AGORA 1.03 Fusobacterium gonidiaformans 3-1-5R, a genome-scale metabolic model of Fusobacterium gonidiaformans 3-1-5R. It holds 6 reactions and 4 genes.

reaction | equation | compartment | EC | gene rule | PMID
AHCYSNS_r: S-adenosylhomocysteine nucleosidase reversible | S-Adenosyl-L-homocysteine + Water <-> Adenine + S-Ribosyl-L-homocysteine | cytosol | 3.2.2.9 | 469605.3.peg.1412 | -
RHC: ribosylhomocysteinase | Water + S-Ribosyl-L-homocysteine -> L-homocysteine + D-ribose | cytosol | - | - | -
METS: Methionine Synthase | 5-Methyltetrahydrofolate + L-homocysteine -> proton + L-methionine + 5,6,7,8-Tetrahydrofolate | cytosol | 2.1.1.13 | 469605.3.peg.1302 | -
METAT: Methionine Adenosyltransferase | ATP + Water + L-methionine -> S-Adenosyl-L-methionine + hydrogenphosphate + Diphosphate | cytosol | 2.5.1.6 | 469605.3.peg.1121 | -
CYSDS: Cysteine Desulfhydrase | L-cysteine + Water -> Hydrogen sulfide + Ammonium + pyruvate | cytosol | 4.4.1.1, 4.4.1.28, 4.4.1.8 | - | -
r0060: L-Serine Ammonia-Lyase Ec:4.3.1.17 | L-serine -> Ammonium + pyruvate | cytosol | - | 469605.3.peg.1020 | -